One subsystem of iECH74115_1262 (pascalaldo/bigg_models_data), a genome-scale metabolic model of an organism or community that the file does not name: 132 reactions and 48 genes.
The model file names no subsystems; reactions are grouped by the subsystem or pathway that their identifiers have in BiGG, VMH, KEGG or MetaCyc, so a group may be only a fragment of its pathway.

1. 3-oxoacyl-[acyl-carrier-protein] reductase (n-C4:0), EC 1.1.1.100
   Acetoacetyl-ACP + H+ + NADPH <-> (3R)-3-Hydroxyacyl-[acyl-carrier protein] + NADP+  (cytosol)
   Genes: ECH74115_1472

2. 3-hydroxyacyl-[acyl-carrier-protein] dehydratase (n-C4:0), EC 4.2.1.58
   (3R)-3-Hydroxyacyl-[acyl-carrier protein] -> But-2-enoyl-[acyl-carrier protein] + H2O  (cytosol)
   Genes: ECH74115_1118 or ECH74115_0190

3. enoyl-[acyl-carrier-protein] reductase (NADH) (n-C4:0), EC 2.3.1.-
   But-2-enoyl-[acyl-carrier protein] + H+ + NADH -> Butyryl-ACP (n-C4:0ACP) + NAD+  (cytosol)
   Genes: ECH74115_1925

4. 3-oxoacyl-[acyl-carrier-protein] synthase (n-C6:0), EC 2.3.1.86
   Butyryl-ACP (n-C4:0ACP) + H+ + Malonyl-[acyl-carrier protein] -> 3-Oxohexanoyl-[acyl-carrier protein] + acyl carrier protein + CO2  (cytosol)
   Genes: ECH74115_1474 or ECH74115_3464

5. 3-oxoacyl-[acyl-carrier-protein] reductase (n-C6:0), EC 1.1.1.100, 2.3.1.-, 2.3.1.85
   3-Oxohexanoyl-[acyl-carrier protein] + H+ + NADPH <-> (R)-3-Hydroxyhexanoyl-[acyl-carrier protein] + NADP+  (cytosol)
   Genes: ECH74115_1472

6. 3-hydroxyacyl-[acyl-carrier-protein] dehydratase (n-C6:0), EC 2.3.1.-, 2.3.1.85, 2.3.1.86
   (R)-3-Hydroxyhexanoyl-[acyl-carrier protein] -> H2O + trans-Hex-2-enoyl-[acyl-carrier protein]  (cytosol)
   Genes: ECH74115_1118 or ECH74115_0190

7. enoyl-[acyl-carrier-protein] reductase (NADH) (n-C6:0), EC 2.3.1.-
   H+ + NADH + trans-Hex-2-enoyl-[acyl-carrier protein] -> Hexanoyl-ACP (n-C6:0ACP) + NAD+  (cytosol)
   Genes: ECH74115_1925

8. 3-oxoacyl-[acyl-carrier-protein] synthase (n-C8:0), EC 2.3.1.86
   H+ + Hexanoyl-ACP (n-C6:0ACP) + Malonyl-[acyl-carrier protein] -> 3-Oxooctanoyl-[acyl-carrier protein] + acyl carrier protein + CO2  (cytosol)
   Genes: ECH74115_3464 or ECH74115_1474

9. 3-oxoacyl-[acyl-carrier-protein] reductase (n-C8:0), EC 1.1.1.100, 2.3.1.-, 2.3.1.85
   3-Oxooctanoyl-[acyl-carrier protein] + H+ + NADPH <-> (R)-3-Hydroxyoctanoyl-[acyl-carrier protein] + NADP+  (cytosol)
   Genes: ECH74115_1472

10. 3-hydroxyacyl-[acyl-carrier-protein] dehydratase (n-C8:0), EC 2.3.1.-, 2.3.1.85, 2.3.1.86
   (R)-3-Hydroxyoctanoyl-[acyl-carrier protein] -> H2O + trans-Oct-2-enoyl-[acyl-carrier protein]  (cytosol)
   Genes: ECH74115_1118 or ECH74115_0190

11. enoyl-[acyl-carrier-protein] reductase (NADH) (n-C8:0), EC 2.3.1.-
   H+ + NADH + trans-Oct-2-enoyl-[acyl-carrier protein] -> NAD+ + Octanoyl-ACP (n-C8:0ACP)  (cytosol)
   Genes: ECH74115_1925

12. 3-oxoacyl-[acyl-carrier-protein] synthase (n-C10:0), EC 2.3.1.86
   H+ + Malonyl-[acyl-carrier protein] + Octanoyl-ACP (n-C8:0ACP) -> 3-Oxodecanoyl-[acyl-carrier protein] + acyl carrier protein + CO2  (cytosol)
   Genes: ECH74115_3464 or ECH74115_1474

13. 3-oxoacyl-[acyl-carrier-protein] reductase (n-C10:0), EC 1.1.1.100, 2.3.1.-, 2.3.1.85
   3-Oxodecanoyl-[acyl-carrier protein] + H+ + NADPH <-> (R)-3-Hydroxydecanoyl-[acyl-carrier protein] + NADP+  (cytosol)
   Genes: ECH74115_1472

14. 3-hydroxyacyl-[acyl-carrier-protein] dehydratase (n-C10:0), EC 2.3.1.-, 2.3.1.85, 2.3.1.86
   (R)-3-Hydroxydecanoyl-[acyl-carrier protein] -> H2O + trans-Dec-2-enoyl-[acyl-carrier protein]  (cytosol)
   Genes: ECH74115_1118 or ECH74115_0190

15. enoyl-[acyl-carrier-protein] reductase (NADH) (n-C10:0), EC 2.3.1.-
   H+ + NADH + trans-Dec-2-enoyl-[acyl-carrier protein] -> Decanoyl-ACP (n-C10:0ACP) + NAD+  (cytosol)
   Genes: ECH74115_1925

16. 3-oxoacyl-[acyl-carrier-protein] synthase (n-C12:0), EC 2.3.1.86
   Decanoyl-ACP (n-C10:0ACP) + H+ + Malonyl-[acyl-carrier protein] -> 3-Oxododecanoyl-[acyl-carrier protein] + acyl carrier protein + CO2  (cytosol)
   Genes: ECH74115_1474 or ECH74115_3464

17. 3-oxoacyl-[acyl-carrier-protein] reductase (n-C12:0), EC 1.1.1.100, 2.3.1.-, 2.3.1.85
   3-Oxododecanoyl-[acyl-carrier protein] + H+ + NADPH <-> (R)-3-Hydroxydodecanoyl-[acyl-carrier protein] + NADP+  (cytosol)
   Genes: ECH74115_1472

18. 3-hydroxyacyl-[acyl-carrier-protein] dehydratase (n-C12:0), EC 2.3.1.-, 2.3.1.85, 2.3.1.86
   (R)-3-Hydroxydodecanoyl-[acyl-carrier protein] -> H2O + trans-Dodec-2-enoyl-[acyl-carrier protein]  (cytosol)
   Genes: ECH74115_0190 or ECH74115_1118

19. enoyl-[acyl-carrier-protein] reductase (NADH) (n-C12:0), EC 2.3.1.-
   H+ + NADH + trans-Dodec-2-enoyl-[acyl-carrier protein] -> Dodecanoyl-ACP (n-C12:0ACP) + NAD+  (cytosol)
   Genes: ECH74115_1925

20. 3-oxoacyl-[acyl-carrier-protein] synthase (n-C14:0), EC 2.3.1.86
   Dodecanoyl-ACP (n-C12:0ACP) + H+ + Malonyl-[acyl-carrier protein] -> 3-Oxotetradecanoyl-[acyl-carrier protein] + acyl carrier protein + CO2  (cytosol)
   Genes: ECH74115_3464 or ECH74115_1474

21. 3-oxoacyl-[acyl-carrier-protein] reductase (n-C14:0), EC 1.1.1.100, 2.3.1.-, 2.3.1.85
   3-Oxotetradecanoyl-[acyl-carrier protein] + H+ + NADPH <-> (R)-3-Hydroxytetradecanoyl-[acyl-carrier protein] + NADP+  (cytosol)
   Genes: ECH74115_1472

22. 3-hydroxyacyl-[acyl-carrier-protein] dehydratase (n-C14:0), EC 2.3.1.-, 2.3.1.85, 2.3.1.86
   (R)-3-Hydroxytetradecanoyl-[acyl-carrier protein] -> H2O + trans-Tetradec-2-enoyl-[acyl-carrier protein]  (cytosol)
   Genes: ECH74115_1118 or ECH74115_0190

23. enoyl-[acyl-carrier-protein] reductase (NADH) (n-C14:0), EC 2.3.1.-
   H+ + NADH + trans-Tetradec-2-enoyl-[acyl-carrier protein] -> Myristoyl-ACP (n-C14:0ACP) + NAD+  (cytosol)
   Genes: ECH74115_1925

24. 3-oxoacyl-[acyl-carrier-protein] synthase (n-C16:0), EC 2.3.1.86
   H+ + Malonyl-[acyl-carrier protein] + Myristoyl-ACP (n-C14:0ACP) -> 3-Oxohexadecanoyl-[acyl-carrier protein] + acyl carrier protein + CO2  (cytosol)
   Genes: ECH74115_3464 or ECH74115_1474

25. 3-oxoacyl-[acyl-carrier-protein] reductase (n-C16:0), EC 1.1.1.100, 2.3.1.-, 2.3.1.85
   3-Oxohexadecanoyl-[acyl-carrier protein] + H+ + NADPH <-> R-3-hydroxypalmitoyl-[acyl-carrier protein] + NADP+  (cytosol)
   Genes: ECH74115_1472

26. 3-hydroxyacyl-[acyl-carrier-protein] dehydratase (n-C16:0), EC 2.3.1.-, 2.3.1.85, 2.3.1.86
   R-3-hydroxypalmitoyl-[acyl-carrier protein] -> H2O + trans-Hexadec-2-enoyl-[acyl-carrier protein]  (cytosol)
   Genes: ECH74115_1118 or ECH74115_0190

27. enoyl-[acyl-carrier-protein] reductase (NADH) (n-C16:0), EC 1.3.1.9
   H+ + NADH + trans-Hexadec-2-enoyl-[acyl-carrier protein] -> NAD+ + Palmitoyl-ACP (n-C16:0ACP)  (cytosol)
   Genes: ECH74115_1925

28. 3-oxoacyl-[acyl-carrier-protein] synthase (n-C18:0), EC 2.3.1.41
   H+ + Malonyl-[acyl-carrier protein] + Palmitoyl-ACP (n-C16:0ACP) -> 3-Oxooctadecanoyl-[acyl-carrier protein] + acyl carrier protein + CO2  (cytosol)
   Genes: ECH74115_1474 or ECH74115_3464

29. 3-oxoacyl-[acyl-carrier-protein] reductase (n-C18:0), EC 1.1.1.100
   3-Oxooctadecanoyl-[acyl-carrier protein] + H+ + NADPH <-> (R)-3-Hydroxyoctadecanoyl-[acyl-carrier protein] + NADP+  (cytosol)
   Genes: ECH74115_1472

30. 3-hydroxyacyl-[acyl-carrier-protein] dehydratase (n-C18:0), EC 2.3.1.-, 4.2.1.-, 4.2.1.61
   (R)-3-Hydroxyoctadecanoyl-[acyl-carrier protein] -> H2O + trans-octadec-2-enoyl-[acyl-carrier protein]  (cytosol)
   Genes: ECH74115_1118 or ECH74115_0190

31. enoyl-[acyl-carrier-protein] reductase (NADH) (n-C18:0), EC 1.3.1.9
   H+ + NADH + trans-octadec-2-enoyl-[acyl-carrier protein] -> NAD+ + Octadecanoyl-ACP (n-C18:0ACP)  (cytosol)
   Genes: ECH74115_1925

32. enoyl-[acyl-carrier-protein] reductase (NADPH) (n-C18:0), EC 1.3.1.10
   H+ + NADPH + trans-octadec-2-enoyl-[acyl-carrier protein] -> NADP+ + Octadecanoyl-ACP (n-C18:0ACP)  (cytosol)
   Genes: ECH74115_1925

33. acyl-[acyl-carrier-protein] synthetase (n-C14:0), EC 6.2.1.20
   acyl carrier protein + ATP + tetradecanoate (n-C14:0) -> AMP + Myristoyl-ACP (n-C14:0ACP) + Diphosphate  (cytosol)
   Genes: ECH74115_4103 and ECH74115_1473

34. fatty-acyl-ACP hydrolase, EC 3.1.2.14
   H2O + Myristoyl-ACP (n-C14:0ACP) -> acyl carrier protein + H+ + tetradecanoate (n-C14:0)  (cytosol)
   Genes: ECH74115_0484

35. acyl-[acyl-carrier-protein] synthetase  (n-C14:1), EC 6.2.1.20
   acyl carrier protein + ATP + tetradecenoate (n-C14:1) -> AMP + Diphosphate + cis-tetradec-7-enoyl-[acyl-carrier protein] (n-C14:1)  (cytosol)
   Genes: ECH74115_4103 and ECH74115_1473

36. 3-oxoacyl-[acyl-carrier-protein] synthase (n-C16:1), EC 2.3.1.41
   H+ + Malonyl-[acyl-carrier protein] + cis-tetradec-7-enoyl-[acyl-carrier protein] (n-C14:1) -> 3-oxo-cis-palm-9-eoyl-[acyl-carrier protein] + acyl carrier protein + CO2  (cytosol)
   Genes: ECH74115_3464

37. 3-oxoacyl-[acyl-carrier-protein] reductase (n-C16:1), EC 1.1.1.100
   3-oxo-cis-palm-9-eoyl-[acyl-carrier protein] + H+ + NADPH -> (R)-3-hydroxy-cis-palm-9-eoyl-[acyl-carrier protein] + NADP+  (cytosol)
   Genes: ECH74115_1472

38. 3-hydroxyacyl-[acyl-carrier-protein] dehydratase (n-C16:1), EC 4.2.1.61
   (R)-3-hydroxy-cis-palm-9-eoyl-[acyl-carrier protein] -> H2O + trans-3-cis-9-palmitoleoyl-[acyl-carrier protein]  (cytosol)
   Genes: ECH74115_0190 or ECH74115_1118

39. enoyl-[acyl-carrier-protein] reductase (NADH) (n-C16:1), EC 1.3.1.9
   H+ + NADH + trans-3-cis-9-palmitoleoyl-[acyl-carrier protein] -> cis-hexadec-9-enoyl-[acyl-carrier protein] (n-C16:1) + NAD+  (cytosol)
   Genes: ECH74115_1925

40. 3-oxoacyl-[acyl-carrier-protein] synthase (n-C18:1), EC 2.3.1.179
   H+ + cis-hexadec-9-enoyl-[acyl-carrier protein] (n-C16:1) + Malonyl-[acyl-carrier protein] -> 3-oxo-cis-vacc-11-enoyl-[acyl-carrier protein] + acyl carrier protein + CO2  (cytosol)
   Genes: ECH74115_1474

41. 3-oxoacyl-[acyl-carrier-protein] reductase (n-C18:1), EC 1.1.1.100
   3-oxo-cis-vacc-11-enoyl-[acyl-carrier protein] + H+ + NADPH -> (R)-3-hydroxy-cis-vacc-11-enoyl-[acyl-carrier protein] + NADP+  (cytosol)
   Genes: ECH74115_1472

42. 3-hydroxyacyl-[acyl-carrier-protein] dehydratase (n-C18:1), EC 4.2.1.61
   (R)-3-hydroxy-cis-vacc-11-enoyl-[acyl-carrier protein] -> H2O + trans-3-cis-11-vacceoyl-[acyl-carrier protein]  (cytosol)
   Genes: ECH74115_1118 or ECH74115_0190

43. enoyl-[acyl-carrier-protein] reductase (NADH) (n-C18:1), EC 1.3.1.9
   H+ + NADH + trans-3-cis-11-vacceoyl-[acyl-carrier protein] -> NAD+ + cis-octadec-11-enoyl-[acyl-carrier protein] (n-C18:1)  (cytosol)
   Genes: ECH74115_1925

44. enoyl-[acyl-carrier-protein] reductase (NADPH) (n-C18:1), EC 1.3.1.10
   H+ + NADPH + trans-3-cis-11-vacceoyl-[acyl-carrier protein] -> NADP+ + cis-octadec-11-enoyl-[acyl-carrier protein] (n-C18:1)  (cytosol)
   Genes: ECH74115_1925

45. acyl-[acyl-carrier-protein] synthetase  (n-C16:0), EC 6.2.1.20
   acyl carrier protein + ATP + Hexadecanoate (n-C16:0) -> AMP + Palmitoyl-ACP (n-C16:0ACP) + Diphosphate  (cytosol)
   Genes: ECH74115_4103 and ECH74115_1473

46. fatty-acyl-ACP hydrolase, EC 3.1.2.14
   H2O + Palmitoyl-ACP (n-C16:0ACP) -> acyl carrier protein + H+ + Hexadecanoate (n-C16:0)  (cytosol)
   Genes: ECH74115_0484

47. acyl-[acyl-carrier-protein] synthetase  (n-C16:1)
   acyl carrier protein + ATP + Hexadecenoate (n-C16:1) -> AMP + cis-hexadec-9-enoyl-[acyl-carrier protein] (n-C16:1) + Diphosphate  (cytosol)
   Genes: ECH74115_4103 and ECH74115_1473

48. fatty-acyl-ACP hydrolase, EC 3.1.2.14
   H2O + cis-hexadec-9-enoyl-[acyl-carrier protein] (n-C16:1) -> acyl carrier protein + H+ + Hexadecenoate (n-C16:1)  (cytosol)
   Genes: ECH74115_0484

49. acyl-[acyl-carrier-protein] synthetase  (n-C18:1)
   acyl carrier protein + ATP + octadecenoate (n-C18:1) -> AMP + cis-octadec-11-enoyl-[acyl-carrier protein] (n-C18:1) + Diphosphate  (cytosol)
   Genes: ECH74115_4103 and ECH74115_1473

50. acyl-[acyl-carrier-protein] synthetase  (n-C18:0), EC 6.2.1.20
   acyl carrier protein + ATP + octadecanoate (n-C18:0) -> AMP + Octadecanoyl-ACP (n-C18:0ACP) + Diphosphate  (cytosol)
   Genes: ECH74115_4103 and ECH74115_1473

51. acyl-[acyl-carrier-protein] synthetase  (n-C12:0), EC 6.2.1.
   acyl carrier protein + ATP + Dodecanoate (n-C12:0) -> AMP + Dodecanoyl-ACP (n-C12:0ACP) + Diphosphate  (cytosol)
   Genes: ECH74115_4103 and ECH74115_1473

52. fatty-acyl-ACP hydrolase, EC 3.1.2.21
   Dodecanoyl-ACP (n-C12:0ACP) + H2O -> acyl carrier protein + Dodecanoate (n-C12:0) + H+  (cytosol)
   Genes: ECH74115_0484

53. acyl-[acyl-carrier-protein] synthetase  (n-C10:0), EC 6.2.1.20
   acyl carrier protein + ATP + Decanoate (n-C10:0) -> AMP + Decanoyl-ACP (n-C10:0ACP) + Diphosphate  (cytosol)
   Genes: ECH74115_4103 and ECH74115_1473

54. fatty-acyl-ACP hydrolase, EC 3.1.2.21
   Decanoyl-ACP (n-C10:0ACP) + H2O -> acyl carrier protein + Decanoate (n-C10:0) + H+  (cytosol)
   Genes: ECH74115_0484

55. acyl-[acyl-carrier-protein] synthetase  (n-C8:0), EC 6.2.1.
   acyl carrier protein + ATP + octanoate (n-C8:0) -> AMP + Octanoyl-ACP (n-C8:0ACP) + Diphosphate  (cytosol)
   Genes: ECH74115_4103 and ECH74115_1473

56. fatty-acyl-ACP hydrolase, EC 3.1.2.21
   H2O + Octanoyl-ACP (n-C8:0ACP) -> acyl carrier protein + H+ + octanoate (n-C8:0)  (cytosol)
   Genes: ECH74115_0484

57. enoyl-[acyl-carrier-protein] reductase (NADPH) (n-C16:1), EC 1.3.1.10
   H+ + NADPH + trans-3-cis-9-palmitoleoyl-[acyl-carrier protein] -> cis-hexadec-9-enoyl-[acyl-carrier protein] (n-C16:1) + NADP+  (cytosol)
   Genes: ECH74115_1925

58. fatty-acyl-ACP hydrolase, EC 3.1.2.14
   H2O + cis-tetradec-7-enoyl-[acyl-carrier protein] (n-C14:1) -> acyl carrier protein + H+ + tetradecenoate (n-C14:1)  (cytosol)
   Genes: ECH74115_0484

59. enoyl-[acyl-carrier-protein] reductase (NADPH) (n-C16:0), EC 1.3.1.10
   H+ + NADPH + trans-Hexadec-2-enoyl-[acyl-carrier protein] -> NADP+ + Palmitoyl-ACP (n-C16:0ACP)  (cytosol)
   Genes: ECH74115_1925

60. enoyl-[acyl-carrier-protein] reductase (NADPH) (n-C14:0), EC 2.3.1.86
   H+ + NADPH + trans-Tetradec-2-enoyl-[acyl-carrier protein] -> Myristoyl-ACP (n-C14:0ACP) + NADP+  (cytosol)
   Genes: ECH74115_1925

61. enoyl-[acyl-carrier-protein] reductase (NADPH) (n-C12:0), EC 2.3.1.86
   H+ + NADPH + trans-Dodec-2-enoyl-[acyl-carrier protein] -> Dodecanoyl-ACP (n-C12:0ACP) + NADP+  (cytosol)
   Genes: ECH74115_1925

62. enoyl-[acyl-carrier-protein] reductase (NADPH) (n-C10:0), EC 2.3.1.86
   H+ + NADPH + trans-Dec-2-enoyl-[acyl-carrier protein] -> Decanoyl-ACP (n-C10:0ACP) + NADP+  (cytosol)
   Genes: ECH74115_1925

63. trans-2-decenoyl-ACP isomerase
   trans-Dec-2-enoyl-[acyl-carrier protein] <-> cis-dec-3-enoyl-[acyl-carrier protein] (n-C10:1)  (cytosol)
   Genes: ECH74115_1118

64. 3-oxoacyl-[acyl-carrier-protein] synthase (n-C12:1), EC 2.3.1.41
   cis-dec-3-enoyl-[acyl-carrier protein] (n-C10:1) + H+ + Malonyl-[acyl-carrier protein] -> 3-oxo-cis-dodec-5-enoyl-[acyl-carrier protein] + acyl carrier protein + CO2  (cytosol)
   Genes: ECH74115_3464

65. 3-oxoacyl-[acyl-carrier-protein] reductase (n-C12:1), EC 1.1.1.100
   3-oxo-cis-dodec-5-enoyl-[acyl-carrier protein] + H+ + NADPH -> (R)-3-hydroxy-cis-dodec-5-enoyl-[acyl-carrier protein] + NADP+  (cytosol)
   Genes: ECH74115_1472

66. 3-hydroxyacyl-[acyl-carrier-protein] dehydratase (n-C12:1), EC 4.2.1.61
   (R)-3-hydroxy-cis-dodec-5-enoyl-[acyl-carrier protein] -> H2O + trans-3-cis-5-dodecenoyl-[acyl-carrier protein]  (cytosol)
   Genes: ECH74115_0190 or ECH74115_1118

67. enoyl-[acyl-carrier-protein] reductase (NADH) (n-C12:1), EC 1.3.1.9
   H+ + NADH + trans-3-cis-5-dodecenoyl-[acyl-carrier protein] -> cis-dodec-5-enoyl-[acyl-carrier protein] (n-C12:1) + NAD+  (cytosol)
   Genes: ECH74115_1925

68. 3-oxoacyl-[acyl-carrier-protein] synthase (n-C14:1), EC 2.3.1.41
   cis-dodec-5-enoyl-[acyl-carrier protein] (n-C12:1) + H+ + Malonyl-[acyl-carrier protein] -> 3-oxo-cis-myristol-7-eoyl-[acyl-carrier protein] + acyl carrier protein + CO2  (cytosol)
   Genes: ECH74115_3464

69. 3-oxoacyl-[acyl-carrier-protein] reductase (n-C14:1), EC 1.1.1.100
   3-oxo-cis-myristol-7-eoyl-[acyl-carrier protein] + H+ + NADPH -> (R)-3-hydroxy-cis-myristol-7-eoyl-[acyl-carrier protein] + NADP+  (cytosol)
   Genes: ECH74115_1472

70. 3-hydroxyacyl-[acyl-carrier-protein] dehydratase (n-C14:1), EC 4.2.1.61
   (R)-3-hydroxy-cis-myristol-7-eoyl-[acyl-carrier protein] -> H2O + trans-3-cis-7-myristoleoyl-[acyl-carrier protein]  (cytosol)
   Genes: ECH74115_1118 or ECH74115_0190

71. enoyl-[acyl-carrier-protein] reductase (NADH) (n-C14:1), EC 1.3.1.9
   H+ + NADH + trans-3-cis-7-myristoleoyl-[acyl-carrier protein] -> NAD+ + cis-tetradec-7-enoyl-[acyl-carrier protein] (n-C14:1)  (cytosol)
   Genes: ECH74115_1925

72. enoyl-[acyl-carrier-protein] reductase (NADPH) (n-C14:1), EC 1.3.1.10
   H+ + NADPH + trans-3-cis-7-myristoleoyl-[acyl-carrier protein] -> NADP+ + cis-tetradec-7-enoyl-[acyl-carrier protein] (n-C14:1)  (cytosol)
   Genes: ECH74115_1925

73. enoyl-[acyl-carrier-protein] reductase (NADPH) (n-C12:1), EC 1.3.1.10
   H+ + NADPH + trans-3-cis-5-dodecenoyl-[acyl-carrier protein] -> cis-dodec-5-enoyl-[acyl-carrier protein] (n-C12:1) + NADP+  (cytosol)
   Genes: ECH74115_1925

74. enoyl-[acyl-carrier-protein] reductase (NADPH) (n-C8:0), EC 2.3.1.86
   H+ + NADPH + trans-Oct-2-enoyl-[acyl-carrier protein] -> NADP+ + Octanoyl-ACP (n-C8:0ACP)  (cytosol)
   Genes: ECH74115_1925

75. enoyl-[acyl-carrier-protein] reductase (NADPH) (n-C6:0), EC 2.3.1.86
   H+ + NADPH + trans-Hex-2-enoyl-[acyl-carrier protein] -> Hexanoyl-ACP (n-C6:0ACP) + NADP+  (cytosol)
   Genes: ECH74115_1925

76. enoyl-[acyl-carrier-protein] reductase (NADPH) (n-C4:0), EC 2.3.1.86
   But-2-enoyl-[acyl-carrier protein] + H+ + NADPH -> Butyryl-ACP (n-C4:0ACP) + NADP+  (cytosol)
   Genes: ECH74115_1925

77. D-alanine-D-alanine ligase (reversible), EC 6.3.2.4
   2 D-Alanine + ATP <-> ADP + D-Alanyl-D-alanine + H+ + Phosphate  (cytosol)
   Genes: ECH74115_0453 or ECH74115_0100

78. UDP-N-acetylmuramoyl-L-alanyl-D-glutamyl-meso-2,6-diaminopimeloyl-D-alanyl-D-alanine synthetase, EC 6.3.2.10
   D-Alanyl-D-alanine + ATP + UDP-N-acetylmuramoyl-L-alanyl-D-gamma-glutamyl-meso-2,6-diaminopimelate -> ADP + H+ + Phosphate + UDP-N-acetylmuramoyl-L-alanyl-D-glutamyl-meso-2,6-diaminopimeloyl-D-alanyl-D-alanine  (cytosol)
   Genes: ECH74115_0094

79. phospho-N-acetylmuramoyl-pentapeptide-transferase (meso-2,6-diaminopimelate), EC 2.7.8.13
   Undecaprenyl phosphate + UDP-N-acetylmuramoyl-L-alanyl-D-glutamyl-meso-2,6-diaminopimeloyl-D-alanyl-D-alanine -> Undecaprenyl-diphospho-N-acetylmuramoyl-L-alanyl-D-glutamyl-meso-2,6-diaminopimeloyl-D-alanyl-D-alanine + UMP  (cytosol)
   Genes: ECH74115_0095

80. UDP-N-acetylglucosamine-N-acetylmuramyl-(pentapeptide)pyrophosphoryl-undecaprenol N-acetylglucosamine transferase, EC 2.4.1.227
   UDP-N-acetyl-D-glucosamine + Undecaprenyl-diphospho-N-acetylmuramoyl-L-alanyl-D-glutamyl-meso-2,6-diaminopimeloyl-D-alanyl-D-alanine -> H+ + Undecaprenyl-diphospho-N-acetylmuramoyl-(N-acetylglucosamine)-L-ala-D-glu-meso-2,6-diaminopimeloyl-D-ala-D-ala + UDP  (cytosol)
   Genes: ECH74115_0098

81. Ethanolamine ammonia-lyase, EC 4.3.1.7
   Ethanolamine -> Acetaldehyde + Ammonium  (cytosol)
   Genes: ECH74115_3670 and ECH74115_3671

82. fatty-acid-CoA ligase (decanoate transport via vectoral Co-A coupling)
   ATP [cytosol] + CoA [cytosol] + Decanoate (n-C10:0) [periplasm] + H+ [periplasm] -> AMP [cytosol] + Decanoyl-CoA (n-C10:0CoA) [cytosol] + H+ [cytosol] + Diphosphate [cytosol]
   Genes: ECH74115_2532

83. fatty-acid-CoA thioesterase (decanoate), EC 3.1.2.2
   Decanoyl-CoA (n-C10:0CoA) + H2O -> CoA + Decanoate (n-C10:0) + H+  (cytosol)
   Genes: ECH74115_0541

84. fatty-acid-CoA ligase (dodecanoate transport via vectoral Co-A coupling)
   ATP [cytosol] + CoA [cytosol] + Dodecanoate (n-C12:0) [periplasm] + H+ [periplasm] -> AMP [cytosol] + Dodecanoyl-CoA (n-C12:0CoA) [cytosol] + H+ [cytosol] + Diphosphate [cytosol]
   Genes: ECH74115_2532

85. fatty-acid-CoA thioesterase (dodecanoate), EC 3.1.2.2
   Dodecanoyl-CoA (n-C12:0CoA) + H2O -> CoA + Dodecanoate (n-C12:0) + H+  (cytosol)
   Genes: ECH74115_0541

86. fatty-acid-CoA ligase (tetradecanoate transport via vectoral Co-A coupling)
   ATP [cytosol] + CoA [cytosol] + H+ [periplasm] + tetradecanoate (n-C14:0) [periplasm] -> AMP [cytosol] + H+ [cytosol] + Diphosphate [cytosol] + Tetradecanoyl-CoA (n-C14:0CoA) [cytosol]
   Genes: ECH74115_2532

87. fatty-acid-CoA thioesterase (tetradecanoate), EC 3.1.2.2
   H2O + Tetradecanoyl-CoA (n-C14:0CoA) -> CoA + H+ + tetradecanoate (n-C14:0)  (cytosol)
   Genes: ECH74115_0541

88. fatty-acid-CoA ligase (tetradecenoate transport via vectoral Co-A coupling)
   ATP [cytosol] + CoA [cytosol] + H+ [periplasm] + tetradecenoate (n-C14:1) [periplasm] -> AMP [cytosol] + H+ [cytosol] + Diphosphate [cytosol] + Tetradecenoyl-CoA (n-C14:1CoA) [cytosol]
   Genes: ECH74115_2532

89. fatty-acid-CoA thioesterase (tetradecenoate)
   H2O + Tetradecenoyl-CoA (n-C14:1CoA) -> CoA + H+ + tetradecenoate (n-C14:1)  (cytosol)
   Genes: ECH74115_0541

90. fatty-acid-CoA ligase (hexadecanoate transport via vectoral Co-A coupling)
   ATP [cytosol] + CoA [cytosol] + H+ [periplasm] + Hexadecanoate (n-C16:0) [periplasm] -> AMP [cytosol] + H+ [cytosol] + Palmitoyl-CoA (n-C16:0CoA) [cytosol] + Diphosphate [cytosol]
   Genes: ECH74115_2532

91. fatty-acid-CoA thioesterase (hexadecanoate), EC 3.1.2.2, 3.1.2.22
   H2O + Palmitoyl-CoA (n-C16:0CoA) -> CoA + H+ + Hexadecanoate (n-C16:0)  (cytosol)
   Genes: ECH74115_0541

92. fatty-acid-CoA ligase (hexadecenoate transport via vectoral Co-A coupling)
   ATP [cytosol] + CoA [cytosol] + H+ [periplasm] + Hexadecenoate (n-C16:1) [periplasm] -> AMP [cytosol] + H+ [cytosol] + Hexadecenoyl-CoA (n-C16:1CoA) [cytosol] + Diphosphate [cytosol]
   Genes: ECH74115_2532

93. fatty-acid-CoA thioesterase (hexadecenoate)
   H2O + Hexadecenoyl-CoA (n-C16:1CoA) -> CoA + H+ + Hexadecenoate (n-C16:1)  (cytosol)
   Genes: ECH74115_0541

94. fatty-acid-CoA ligase (octadecanoate transport via vectoral Co-A coupling)
   ATP [cytosol] + CoA [cytosol] + H+ [periplasm] + octadecanoate (n-C18:0) [periplasm] -> AMP [cytosol] + H+ [cytosol] + Diphosphate [cytosol] + Stearoyl-CoA (n-C18:0CoA) [cytosol]
   Genes: ECH74115_2532

95. fatty-acid-CoA thioesterase (octadecanoate), EC 3.1.2.2
   H2O + Stearoyl-CoA (n-C18:0CoA) -> CoA + H+ + octadecanoate (n-C18:0)  (cytosol)
   Genes: ECH74115_0541

96. fatty-acid-CoA ligase (octadecenoate transport via vectoral Co-A coupling)
   ATP [cytosol] + CoA [cytosol] + H+ [periplasm] + octadecenoate (n-C18:1) [periplasm] -> AMP [cytosol] + H+ [cytosol] + Octadecenoyl-CoA (n-C18:1CoA) [cytosol] + Diphosphate [cytosol]
   Genes: ECH74115_2532

97. fatty-acid-CoA thioesterase (octadecenoate)
   H2O + Octadecenoyl-CoA (n-C18:1CoA) -> CoA + H+ + octadecenoate (n-C18:1)  (cytosol)
   Genes: ECH74115_0541

98. fatty-acid-CoA ligase (hexanoate transport via vectoral Co-A coupling)
   ATP [cytosol] + CoA [cytosol] + H+ [periplasm] + Hexanoate (n-C6:0) [periplasm] -> AMP [cytosol] + H+ [cytosol] + Hexanoyl-CoA (n-C6:0CoA) [cytosol] + Diphosphate [cytosol]
   Genes: ECH74115_2532

99. fatty-acid-CoA thioesterase (hexanoate)
   H2O + Hexanoyl-CoA (n-C6:0CoA) -> CoA + H+ + Hexanoate (n-C6:0)  (cytosol)
   Genes: ECH74115_0541

100. fatty-acid-CoA ligase (octanoate transport via vectoral Co-A coupling)
   ATP [cytosol] + CoA [cytosol] + H+ [periplasm] + octanoate (n-C8:0) [periplasm] -> AMP [cytosol] + H+ [cytosol] + Octanoyl-CoA (n-C8:0CoA) [cytosol] + Diphosphate [cytosol]
   Genes: ECH74115_2532

101. fatty-acid-CoA thioesterase (octanoate)
   H2O + Octanoyl-CoA (n-C8:0CoA) -> CoA + H+ + octanoate (n-C8:0)  (cytosol)
   Genes: ECH74115_0541

102. glucosamine-1-phosphate N-acetyltransferase, EC 2.3.1.157, 2.3.1.4
   Acetyl-CoA + D-Glucosamine 1-phosphate -> N-Acetyl-D-glucosamine 1-phosphate + CoA + H+  (cytosol)
   Genes: ECH74115_5166

103. UDP-N-acetylglucosamine diphosphorylase, EC 2.7.7.23
   N-Acetyl-D-glucosamine 1-phosphate + H+ + UTP -> Diphosphate + UDP-N-acetyl-D-glucosamine  (cytosol)
   Genes: ECH74115_5166

104. UDP-N-acetylglucosamine:undecaprenylphosphate N-acetylglucosamine -1-phosphate transferase
   UDP-N-acetyl-D-glucosamine + Undecaprenyl phosphate -> UMP + Undecaprenyl diphospho N-acetyl-glucosamine  (cytosol)
   Genes: ECH74115_5217

105. UDP-N-acetyl-D-mannosaminuronic acid transferase, EC 2.4.1.180
   UDP-N-acetyl-D-mannosaminouronate + Undecaprenyl diphospho N-acetyl-glucosamine -> H+ + UDP + Undecaprenyl-diphospho-N-acetylglucosamine-N-acetylmannosaminuronate  (cytosol)
   Genes: ECH74115_5228

106. dTDP-N-4-acetamido-4,6-dideoxy-D-galactose transferase, EC 2.4.1.325
   dTDP-4-acetamido-4,6-dideoxy-D-galactose + Undecaprenyl-diphospho-N-acetylglucosamine-N-acetylmannosaminuronate -> dTDP + H+ + Undecaprenyl-diphospho N-acetylglucosamine-N-acetylmannosaminuronate-N-acetamido-4,6-dideoxy-D-galactose  (cytosol)
   Genes: ECH74115_5226

107. UDP-N-acetylglucosamine 2-epimerase, EC 5.1.3.14
   UDP-N-acetyl-D-glucosamine <-> UDP-N-acetyl-D-mannosamine  (cytosol)
   Genes: ECH74115_5219

108. UDP-N-acetyl-D-mannosamine oxidoreductase, EC 1.1.1.336
   H2O + 2 NAD+ + UDP-N-acetyl-D-mannosamine -> 3 H+ + 2 NADH + UDP-N-acetyl-D-mannosaminouronate  (cytosol)
   Genes: ECH74115_5220

109. UDP-N-acetylglucosamine 1-carboxyvinyltransferase, EC 2.5.1.7
   Phosphoenolpyruvate + UDP-N-acetyl-D-glucosamine -> Phosphate + UDP-N-acetyl-3-O-(1-carboxyvinyl)-D-glucosamine  (cytosol)
   Genes: ECH74115_4511

110. UDP-N-acetylenolpyruvoylglucosamine reductase, EC 1.3.1.98
   H+ + NADPH + UDP-N-acetyl-3-O-(1-carboxyvinyl)-D-glucosamine -> NADP+ + UDP-N-acetylmuramate  (cytosol)
   Genes: ECH74115_5437

111. UDP-N-acetylmuramoyl-L-alanine synthetase, EC 6.3.2.8
   L-Alanine + ATP + UDP-N-acetylmuramate -> ADP + H+ + Phosphate + UDP-N-acetylmuramoyl-L-alanine  (cytosol)
   Genes: ECH74115_0099

112. UDP-N-acetylmuramoyl-L-alanyl-D-glutamate synthetase, EC 6.3.2.9
   ATP + D-Glutamate + UDP-N-acetylmuramoyl-L-alanine -> ADP + H+ + Phosphate + UDP-N-acetylmuramoyl-L-alanyl-D-glutamate  (cytosol)
   Genes: ECH74115_0096

113. UDP-N-acetylmuramoyl-L-alanyl-D-glutamyl-meso-2,6-diaminopimelate synthetase, EC 6.3.2.13
   meso-2,6-Diaminoheptanedioate + ATP + UDP-N-acetylmuramoyl-L-alanyl-D-glutamate -> ADP + H+ + Phosphate + UDP-N-acetylmuramoyl-L-alanyl-D-gamma-glutamyl-meso-2,6-diaminopimelate  (cytosol)
   Genes: ECH74115_0093

114. glucose-1-phosphate thymidylyltransferase, EC 2.7.7.24
   dTTP + D-Glucose 1-phosphate + H+ -> dTDPglucose + Diphosphate  (cytosol)
   Genes: ECH74115_5222

115. dTDPglucose 4,6-dehydratase, EC 4.2.1.46
   dTDPglucose -> dTDP-4-dehydro-6-deoxy-D-glucose + H2O  (cytosol)
   Genes: ECH74115_5221

116. dTDP-4-amino-4,6-dideoxy-D-glucose transaminase, EC 2.6.1.59
   dTDP-4-dehydro-6-deoxy-D-glucose + L-Glutamate -> 2-Oxoglutarate + dTDP-4-amino-4,6-dideoxy-D-galactose  (cytosol)
   Genes: ECH74115_5224

117. dTDP-4-amino-4,6-dideoxy-D-glucose acetyltransferase, EC 2.3.1.210
   Acetyl-CoA + dTDP-4-amino-4,6-dideoxy-D-galactose -> CoA + dTDP-4-acetamido-4,6-dideoxy-D-galactose + H+  (cytosol)
   Genes: ECH74115_5223

118. UTP-glucose-1-phosphate uridylyltransferase (irreversible), EC 2.7.7.64, 2.7.7.9
   D-Glucose 1-phosphate + H+ + UTP -> Diphosphate + UDPglucose  (cytosol)
   Genes: ECH74115_1721

119. UDPglucose 6-dehydrogenase, EC 1.1.1.22
   H2O + 2 NAD+ + UDPglucose -> 3 H+ + 2 NADH + UDP-D-glucuronate  (cytosol)
   Genes: ECH74115_2961

120. glutamine-fructose-6-phosphate transaminase, EC 2.6.1.16
   D-Fructose 6-phosphate + L-Glutamine -> D-Glucosamine 6-phosphate + L-Glutamate  (cytosol)
   Genes: ECH74115_5165

121. phosphoglucosamine mutase, EC 5.4.2.10
   D-Glucosamine 1-phosphate <-> D-Glucosamine 6-phosphate  (cytosol)
   Genes: ECH74115_4498

122. glutamate racemase, EC 5.1.1.3
   D-Glutamate <-> L-Glutamate  (cytosol)
   Genes: ECH74115_5431

123. myo-inositol 1-phosphatase, EC 3.1.3.25
   H2O + 1D-myo-Inositol 1-phosphate -> myo-Inositol + Phosphate  (cytosol)
   Genes: ECH74115_3765

124. undecaprenyl-diphosphatase
   H2O + Undecaprenyl diphosphate -> H+ + Phosphate + Undecaprenyl phosphate  (cytosol)
   Genes: ECH74115_0994 or ECH74115_1912 or ECH74115_4369

125. Undecaprenyl phosphate 4-amino-4-deoxy L-arabinose synthase
   Undecaprenyl phosphate + uridine 5''-diphospho-{beta}-4-deoxy-4-amino-L-arabinose -> undecaprenyl phosphate-4-amino-4-deoxy-L-arabinose + UDP  (cytosol)
   Genes: ECH74115_3395

126. undecaprenyl-diphosphatase (periplasm)
   H2O + Undecaprenyl diphosphate -> H+ + Phosphate + Undecaprenyl phosphate  (periplasm)
   Genes: ECH74115_1912 or ECH74115_4369 or ECH74115_0994

127. GDP-4-dehydro-6-deoxy-D-mannose epimerase, EC 5
   GDP-4-dehydro-6-deoxy-D-mannose -> GDP-4-oxo-L-fucose  (cytosol)
   Genes: ECH74115_2987

128. GDP-4-oxo-L-fucose reductase, EC 1.1.1.271
   GDP-4-oxo-L-fucose + H+ + NADPH -> GDP-L-fucose + NADP+  (cytosol)
   Genes: ECH74115_2987

129. GDP-mannose mannosyl hydrolase
   GDP-D-mannose + H2O -> GDP + H+ + D-Mannose  (cytosol)
   Genes: ECH74115_2986

130. GDP-mannose phyrophosphatase, EC 3.6.1.-, 3.6.1.21
   GDP-D-mannose + H2O -> GMP + 2 H+ + D-Mannose 1-phosphate  (cytosol)
   Genes: ECH74115_3688

131. mannose-1-phosphate guanylyltransferase (GDP), EC 2.7.7.22
   GDP + H+ + D-Mannose 1-phosphate -> GDP-D-mannose + Phosphate  (cytosol)
   Genes: ECH74115_2984

132. GDP-D-mannose dehydratase, EC 4.2.1.47
   GDP-D-mannose -> GDP-4-dehydro-6-deoxy-D-mannose + H2O  (cytosol)
   Genes: ECH74115_2988

Subsystem: Cell Envelope Biosynthesis